Valine, leucine and isoleucine degradation in Bacteroides sp. CAG:530 (metagenomic species pangenome msp_0190)
Subsystem of Gut microbiome atlas model msp_0190, a genome-scale metabolic model of Bacteroides sp. CAG:530 (metagenomic species pangenome msp_0190). It holds 11 reactions.
The model file names no subsystems; reactions are grouped by the subsystem or pathway that their identifiers have in BiGG, VMH, KEGG or MetaCyc, so a group may be only a fragment of its pathway.

reaction | equation | compartment | EC | gene rule | PMID
(R)-2-Methyl-3-oxopropanoyl-CoA CoA-carbonylmutase | L-methylmalonyl-CoA <-> Succinyl-CoA | cytosol | 5.4.99.2 | - | -
L-Leucine:2-oxoglutarate aminotransferase | 2-Oxoglutarate + L-Leucine <-> L-Glutamate + 4MOP | cytosol | 2.6.1.42, 2.6.1.6, 2.6.1.67 | - | -
L-Valine:2-oxoglutarate aminotransferase | 2-Oxoglutarate + L-Valine <-> L-Glutamate + 3-Methyl-2-oxobutanoate | cytosol | 2.6.1.42, 2.6.1.6 | - | -
L-Isoleucine:2-oxoglutarate aminotransferase | 2-Oxoglutarate + L-Isoleucine <-> L-Glutamate + 3MOP | cytosol | 2.6.1.42 | - | -
Propanoyl-CoA:carbon-dioxide ligase (ADP-forming) | ATP + Propionyl-CoA + H2CO3 -> ADP + Phosphate + H+ + D-methylmalonyl-CoA | cytosol | 6.4.1.3 | - | -
(R)-2-Methyl-3-oxopropanoyl-CoA 2-epimerase | L-methylmalonyl-CoA <-> D-methylmalonyl-CoA | cytosol | 5.1.99.1 | - | -
(S)-Methylmalonate semialdehyde:NAD+ oxidoreductase | H2O + NAD + 3-Oxo-2-methylpropanoate -> NADH + 2 H+ + Methylmalonate | cytosol | 1.2.1.3 | - | -
3-Hydroxyisopentyl-CoA hydro-lyase | 3-Hydroxyisovaleryl-CoA -> H2O + Dimethylacryloyl-CoA | cytosol | 4.2.1.17 | - | -
3-Methylbutanoyl-CoA:(acceptor) 2,3-oxidoreductase | FADH2 + Dimethylacryloyl-CoA -> FAD + Isovaleryl-CoA | cytosol | 1.3.99.3, 1.3.99.10 | - | -
(2S,3S)-3-Hydroxy-2-methylbutanoyl-CoA hydro-liase | 2-methyl-3-hydroxy-butyryl-CoA <-> H2O + Tiglyl-CoA | cytosol | 4.2.1.17 | - | -
(S)-3-Hydroxyisobutyryl-CoA hydro-lyase | H2O + Methacrylyl-CoA <-> (S)-3-Hydroxyisobutyryl-CoA | cytosol | 4.2.1.17 | - | -